One subsystem of SRR9275370.asm1 (Gibbons-Lab/2021_microbiome_course_data), a genome-scale metabolic model of an organism or community that the file does not name: 8 reactions and 1 gene.
The model file names no subsystems; reactions are grouped by the subsystem or pathway that their identifiers have in BiGG, VMH, KEGG or MetaCyc, so a group may be only a fragment of its pathway.

1. NADH hydratase
   H2O + NADH -> (R)-NADHX  (cytosol)
   Genes: k141_4_48 (can also be spontaneous)

2. NADHX epimerase
   Adenosine 5'-(3-{5-[(2S)-5-carbamoyl-2-hydroxy-3,4-dihydropyridin-1-yl]-5-deoxy-?-D-ribofuranosyl} dihydrogen diphosphate) <-> (R)-NADHX  (cytosol)

3. NADH hydratase
   H2O + NADH -> Adenosine 5'-(3-{5-[(2S)-5-carbamoyl-2-hydroxy-3,4-dihydropyridin-1-yl]-5-deoxy-?-D-ribofuranosyl} dihydrogen diphosphate)  (cytosol)
   Genes: k141_4_48 (can also be spontaneous)

4. NADHX dehydratase
   ADP + Adenosine 5'-(3-{5-[(2S)-5-carbamoyl-2-hydroxy-3,4-dihydropyridin-1-yl]-5-deoxy-?-D-ribofuranosyl} dihydrogen diphosphate) -> AMP + H+ + NADH + Phosphate  (cytosol)

5. NADPH hydratase
   H2O + NADPH -> (R)-NADPHX  (cytosol)
   Genes: k141_4_48 (can also be spontaneous)

6. NADPHX epimerase
   (R)-NADPHX <-> (S)-NADPHX  (cytosol)

7. NADPHX dehydratase
   ADP + (S)-NADPHX -> AMP + H+ + NADPH + Phosphate  (cytosol)

8. NADPH hydratase
   H2O + NADPH -> (S)-NADPHX  (cytosol)
   Genes: k141_4_48 (can also be spontaneous)

Subsystem: Metabolite Repair